Transport, periplasmatic in Escherichia coli O08 (part 2 of 6)
Subsystem of AGORA2 Escherichia coli O08, a genome-scale metabolic model of Escherichia coli O08, version 2.01. It holds 1159 reactions.

- L-alanyl-L-aspartate [extracellular space] <-> L-alanyl-L-aspartate [periplasm]. L-alanyl-L-aspartate diffusion extracellular to periplasm, no gene assigned.
- L-alanyl-L-aspartate [periplasm] + ATP [cytosol] + Water [cytosol] -> ADP [cytosol] + L-alanyl-L-aspartate [cytosol] + proton [cytosol] + hydrogenphosphate [cytosol]. L-alanyl-L-aspartate transport via ABC system, periplasmatic, no gene assigned.
- L-alanyl-L-glutamine [extracellular space] <-> L-alanyl-L-glutamine [periplasm]. L-alanyl-L-glutamine diffusion extracellular to periplasm, no gene assigned.
- L-alanyl-L-glutamine [periplasm] + ATP [cytosol] + Water [cytosol] -> ADP [cytosol] + L-alanyl-L-glutamine [cytosol] + proton [cytosol] + hydrogenphosphate [cytosol]. L-alanyl-L-glutamine transport via ABC system, periplasmatic, no gene assigned.
- L-alanyl-L-glutamate [extracellular space] <-> L-alanyl-L-glutamate [periplasm]. L-alanyl-L-glutamate diffusion extracellular to periplasm, no gene assigned.
- L-alanyl-L-glutamate [periplasm] + ATP [cytosol] + Water [cytosol] -> ADP [cytosol] + L-alanyl-L-glutamate [cytosol] + proton [cytosol] + hydrogenphosphate [cytosol]. L-alanyl-L-glutamate transport via ABC system, periplasmatic, no gene assigned.
- L-alanylglycine [extracellular space] <-> L-alanylglycine [periplasm]. L-alanylglycine diffusion extracellular to periplasm, no gene assigned.
- L-alanylglycine [periplasm] + ATP [cytosol] + Water [cytosol] -> ADP [cytosol] + L-alanylglycine [cytosol] + proton [cytosol] + hydrogenphosphate [cytosol]. L-alanylglycine transport via ABC system, periplasmatic, no gene assigned.
- L-alanyl-L-histidine [extracellular space] <-> L-alanyl-L-histidine [periplasm]. L-alanyl-L-histidine diffusion extracellular to periplasm, no gene assigned.
- L-alanyl-L-histidine [periplasm] + ATP [cytosol] + Water [cytosol] -> ADP [cytosol] + L-alanyl-L-histidine [cytosol] + proton [cytosol] + hydrogenphosphate [cytosol]. L-alanyl-L-histidine transport via ABC system, periplasmatic, no gene assigned.
- L-alanyl-L-leucine [extracellular space] <-> L-alanyl-L-leucine [periplasm]. L-alanyl-L-leucine diffusion extracellular to periplasm, no gene assigned.
- L-alanyl-L-leucine [periplasm] + ATP [cytosol] + Water [cytosol] -> ADP [cytosol] + L-alanyl-L-leucine [cytosol] + proton [cytosol] + hydrogenphosphate [cytosol]. L-alanyl-L-leucine transport via ABC system, periplasmatic, no gene assigned.
- L-alanyl-L-threonine [extracellular space] <-> L-alanyl-L-threonine [periplasm]. L-alanyl-L-threonine diffusion extracellular to periplasm, no gene assigned.
- L-alanyl-L-threonine [periplasm] + ATP [cytosol] + Water [cytosol] -> ADP [cytosol] + L-alanyl-L-threonine [cytosol] + proton [cytosol] + hydrogenphosphate [cytosol]. L-alanyl-L-threonine transport via ABC system, periplasmatic, no gene assigned.
- D-alanine [extracellular space] <-> D-alanine [periplasm]. D-alanine diffusion extracellular to periplasm, no gene assigned.
- D-alanine [periplasm] + proton [periplasm] <-> D-alanine [cytosol] + proton [cytosol]. D-Alanine Transport via Proton Symport, periplasmatic, no gene assigned.
- L-alanine [extracellular space] <-> L-alanine [periplasm]. L-alanine diffusion extracellular to periplasm, no gene assigned.
- L-alanine [periplasm] <-> L-alanine [cytosol]. Transport of Alanine via Pat4, periplasmatic, no gene assigned.
- L-alanine [periplasm] + proton [periplasm] -> L-alanine [cytosol] + proton [cytosol]. L-alanine transport in via proton symport, periplasmatic, no gene assigned.
- Allantoin [extracellular space] <-> Allantoin [periplasm]. Allantoin diffusion extracellular to periplasm, no gene assigned.
- Allantoin [periplasm] + proton [periplasm] <-> Allantoin [cytosol] + proton [cytosol]. Allatoin transport in via proton symport, periplasmatic, no gene assigned.
- 4-Hydroxyalprazolam Glucuronide [extracellular space] <-> 4-Hydroxyalprazolam Glucuronide [periplasm]. 4-Hydroxyalprazolam Glucuronide diffusion extracellular to periplasm, no gene assigned.
- 4-Hydroxyalprazolam Glucuronide [periplasm] + proton [periplasm] -> 4-Hydroxyalprazolam Glucuronide [cytosol] + proton [cytosol]. Glucuronate transport in via proton symport 4-Hydroxyalprazolam Glucuronide, periplasmatic, no gene assigned.
- 4-Hydroxyalprazolam [cytosol] -> 4-Hydroxyalprazolam [periplasm]. beta-glucuronidase reaction product export 4-Hydroxyalprazolam, periplasmatic, no gene assigned.
- 4-Hydroxyalprazolam [extracellular space] <-> 4-Hydroxyalprazolam [periplasm]. 4-Hydroxyalprazolam diffusion extracellular to periplasm, no gene assigned.
- Alpha-Hydroxyalprazolam Glucuronide [extracellular space] <-> Alpha-Hydroxyalprazolam Glucuronide [periplasm]. Alpha-Hydroxyalprazolam Glucuronide diffusion extracellular to periplasm, no gene assigned.
- Alpha-Hydroxyalprazolam Glucuronide [periplasm] + proton [periplasm] -> Alpha-Hydroxyalprazolam Glucuronide [cytosol] + proton [cytosol]. Glucuronate transport in via proton symport Alpha-Hydroxyalprazolam Glucuronide, periplasmatic, no gene assigned.
- Alpha-Hydroxyalprazolam [cytosol] -> Alpha-Hydroxyalprazolam [periplasm]. beta-glucuronidase reaction product export Alpha-Hydroxyalprazolam, periplasmatic, no gene assigned.
- Alpha-Hydroxyalprazolam [extracellular space] <-> Alpha-Hydroxyalprazolam [periplasm]. Alpha-Hydroxyalprazolam diffusion extracellular to periplasm, no gene assigned.
- Desmethylalfentanil Glucuronide (AM14 Glucuronide) [extracellular space] <-> Desmethylalfentanil Glucuronide (AM14 Glucuronide) [periplasm]. Desmethylalfentanil Glucuronide (AM14 Glucuronide) diffusion extracellular to periplasm, no gene assigned.
- Desmethylalfentanil Glucuronide (AM14 Glucuronide) [periplasm] + proton [periplasm] -> Desmethylalfentanil Glucuronide (AM14 Glucuronide) [cytosol] + proton [cytosol]. Glucuronate transport in via proton symport Desmethylalfentanil Glucuronide (AM14 Glucuronide), periplasmatic, no gene assigned.
- Desmethylalfentanil (AM14) [cytosol] -> Desmethylalfentanil (AM14) [periplasm]. beta-glucuronidase reaction product export Desmethylalfentanil (AM14), periplasmatic, no gene assigned.
- Desmethylalfentanil (AM14) [extracellular space] <-> Desmethylalfentanil (AM14) [periplasm]. Desmethylalfentanil (AM14) diffusion extracellular to periplasm, no gene assigned.
- AM1c (cyclosporine) [cytosol] -> AM1c (cyclosporine) [periplasm]. beta-glucuronidase reaction product export AM1c (cyclosporine), periplasmatic, no gene assigned.
- AM1c (cyclosporine) [extracellular space] <-> AM1c (cyclosporine) [periplasm]. AM1c (cyclosporine) diffusion extracellular to periplasm, no gene assigned.
- AM1c-glucuronide (cyclosporine) [extracellular space] <-> AM1c-glucuronide (cyclosporine) [periplasm]. AM1c-glucuronide (cyclosporine) diffusion extracellular to periplasm, no gene assigned.
- AM1c-glucuronide (cyclosporine) [periplasm] + proton [periplasm] -> AM1c-glucuronide (cyclosporine) [cytosol] + proton [cytosol]. Glucuronate transport in via proton symport AM1c-glucuronide (cyclosporine), periplasmatic, no gene assigned.
- N-(4-Hydroxyphenyl)Propanamide Glucuronide (AM5 Glucuronide) [extracellular space] <-> N-(4-Hydroxyphenyl)Propanamide Glucuronide (AM5 Glucuronide) [periplasm]. N-(4-Hydroxyphenyl)Propanamide Glucuronide (AM5 Glucuronide) diffusion extracellular to periplasm, no gene assigned.
- N-(4-Hydroxyphenyl)Propanamide Glucuronide (AM5 Glucuronide) [periplasm] + proton [periplasm] -> N-(4-Hydroxyphenyl)Propanamide Glucuronide (AM5 Glucuronide) [cytosol] + proton [cytosol]. Glucuronate transport in via proton symport N-(4-Hydroxyphenyl)Propanamide Glucuronide (AM5 Glucuronide), periplasmatic, no gene assigned.
- N-(4-Hydroxyphenyl)Propanamide (AM5) [cytosol] -> N-(4-Hydroxyphenyl)Propanamide (AM5) [periplasm]. beta-glucuronidase reaction product export N-(4-Hydroxyphenyl)Propanamide (AM5), periplasmatic, no gene assigned.
- N-(4-Hydroxyphenyl)Propanamide (AM5) [extracellular space] <-> N-(4-Hydroxyphenyl)Propanamide (AM5) [periplasm]. N-(4-Hydroxyphenyl)Propanamide (AM5) diffusion extracellular to periplasm, no gene assigned.
- Desmethylnoralfentanil Glucuronide (AM6 Glucuronide) [extracellular space] <-> Desmethylnoralfentanil Glucuronide (AM6 Glucuronide) [periplasm]. Desmethylnoralfentanil Glucuronide (AM6 Glucuronide) diffusion extracellular to periplasm, no gene assigned.
- Desmethylnoralfentanil Glucuronide (AM6 Glucuronide) [periplasm] + proton [periplasm] -> Desmethylnoralfentanil Glucuronide (AM6 Glucuronide) [cytosol] + proton [cytosol]. Glucuronate transport in via proton symport Desmethylnoralfentanil Glucuronide (AM6 Glucuronide), periplasmatic, no gene assigned.
- Desmethylnoralfentanil (AM6) [cytosol] -> Desmethylnoralfentanil (AM6) [periplasm]. beta-glucuronidase reaction product export Desmethylnoralfentanil (AM6), periplasmatic, no gene assigned.
- Desmethylnoralfentanil (AM6) [extracellular space] <-> Desmethylnoralfentanil (AM6) [periplasm]. Desmethylnoralfentanil (AM6) diffusion extracellular to periplasm, no gene assigned.
- Carboxylamiodarone Glucuronide (M19) [extracellular space] <-> Carboxylamiodarone Glucuronide (M19) [periplasm]. Carboxylamiodarone Glucuronide (M19) diffusion extracellular to periplasm, no gene assigned.
- Carboxylamiodarone Glucuronide (M19) [periplasm] + proton [periplasm] -> Carboxylamiodarone Glucuronide (M19) [cytosol] + proton [cytosol]. Glucuronate transport in via proton symport Carboxylamiodarone Glucuronide (M19), periplasmatic, no gene assigned.
- Carboxylamiodarone (M12) [cytosol] -> Carboxylamiodarone (M12) [periplasm]. beta-glucuronidase reaction product export Carboxylamiodarone (M12), periplasmatic, no gene assigned.
- Carboxylamiodarone (M12) [extracellular space] <-> Carboxylamiodarone (M12) [periplasm]. Carboxylamiodarone (M12) diffusion extracellular to periplasm, no gene assigned.
- Amiodarone Glucuronide (M16) [extracellular space] <-> Amiodarone Glucuronide (M16) [periplasm]. Amiodarone Glucuronide (M16) diffusion extracellular to periplasm, no gene assigned.
- Amiodarone Glucuronide (M16) [periplasm] + proton [periplasm] -> Amiodarone Glucuronide (M16) [cytosol] + proton [cytosol]. Glucuronate transport in via proton symport Amiodarone Glucuronide (M16), periplasmatic, no gene assigned.
- Amiodarone [cytosol] -> Amiodarone [periplasm]. beta-glucuronidase reaction product export Amiodarone, periplasmatic, no gene assigned.
- Amiodarone [extracellular space] <-> Amiodarone [periplasm]. Amiodarone diffusion extracellular to periplasm, no gene assigned.
- Amantadine M6 Glucuronide [extracellular space] <-> Amantadine M6 Glucuronide [periplasm]. Amantadine M6 Glucuronide diffusion extracellular to periplasm, no gene assigned.
- Amantadine M6 Glucuronide [periplasm] + proton [periplasm] -> Amantadine M6 Glucuronide [cytosol] + proton [cytosol]. Glucuronate transport in via proton symport Amantadine M6 Glucuronide, periplasmatic, no gene assigned.
- Oxidation Product Of M3 M6 [cytosol] -> Oxidation Product Of M3 M6 [periplasm]. beta-glucuronidase reaction product export Oxidation Product Of M3 M6, periplasmatic, no gene assigned.
- Oxidation Product Of M3 M6 [extracellular space] <-> Oxidation Product Of M3 M6 [periplasm]. Oxidation Product Of M3 M6 diffusion extracellular to periplasm, no gene assigned.
- 4-Aminobenzoylglycine Glucuronide [extracellular space] <-> 4-Aminobenzoylglycine Glucuronide [periplasm]. 4-Aminobenzoylglycine Glucuronide diffusion extracellular to periplasm, no gene assigned.
- 4-Aminobenzoylglycine Glucuronide [periplasm] + proton [periplasm] -> 4-Aminobenzoylglycine Glucuronide [cytosol] + proton [cytosol]. Glucuronate transport in via proton symport 4-Aminobenzoylglycine Glucuronide, periplasmatic, no gene assigned.
- 4-Aminobenzoylglycine [cytosol] -> 4-Aminobenzoylglycine [periplasm]. beta-glucuronidase reaction product export 4-Aminobenzoylglycine, periplasmatic, no gene assigned.
- 4-Aminobenzoylglycine [extracellular space] <-> 4-Aminobenzoylglycine [periplasm]. 4-Aminobenzoylglycine diffusion extracellular to periplasm, no gene assigned.
- 7-Amino Nitrozepam [extracellular space] <-> 7-Amino Nitrozepam [periplasm]. 7-Amino Nitrozepam diffusion extracellular to periplasm, no gene assigned.
- L-arabinose [extracellular space] <-> L-arabinose [periplasm]. L-arabinose diffusion extracellular to periplasm, no gene assigned.
- L-arabinose [periplasm] + ATP [cytosol] + Water [cytosol] -> ADP [cytosol] + L-arabinose [cytosol] + proton [cytosol] + hydrogenphosphate [cytosol]. L-arabinose transport via ABC system, periplasmatic (EC 3.6.3.17), no gene assigned.
- L-arabinose [periplasm] + proton [periplasm] <-> L-arabinose [cytosol] + proton [cytosol]. L-arabinose transport via proton symport, periplasmatic, no gene assigned.
- Arbutin [extracellular space] <-> Arbutin [periplasm]. Arbutin diffusion extracellular to periplasm, no gene assigned.
- Arbutin [periplasm] + Phosphoenolpyruvate [cytosol] -> Arbutin 6-phosphate [cytosol] + Pyruvate [cytosol]. arbutin transport via PEP:Pyr PTS, periplasmatic, no gene assigned.
- L-arginine [extracellular space] <-> L-arginine [periplasm]. L-arginine diffusion extracellular to periplasm, no gene assigned.
- L-arginine [periplasm] + Ornithine [cytosol] <-> L-arginine [cytosol] + Ornithine [periplasm]. Y+Lat2 Utilized Transport, periplasmatic, no gene assigned.
- ATP [cytosol] + Water [cytosol] + Ornithine [periplasm] -> ADP [cytosol] + proton [cytosol] + Ornithine [cytosol] + hydrogenphosphate [cytosol]. ornithine transport via ABC system, periplasmatic (EC 3.6.3.21), no gene assigned.
- Ornithine [cytosol] + Putrescine [periplasm] <-> Ornithine [periplasm] + Putrescine [cytosol]. putrescine/ornithine antiporter, periplasmatic, no gene assigned.
- Ornithine [extracellular space] <-> Ornithine [periplasm]. Ornithine diffusion extracellular to periplasm, no gene assigned.
- Putrescine [cytosol] -> Putrescine [periplasm]. putrescine excretion (cytosol to extracellular), periplasmatic, no gene assigned.
- ATP [cytosol] + Water [cytosol] + Putrescine [periplasm] -> ADP [cytosol] + proton [cytosol] + hydrogenphosphate [cytosol] + Putrescine [cytosol]. Putrescine-ABC transport, periplasmatic (EC 3.6.3.31), no gene assigned.
- proton [periplasm] + Putrescine [periplasm] -> proton [cytosol] + Putrescine [cytosol]. putrescine transport in via proton symport, periplasmatic, no gene assigned.
- Putrescine [extracellular space] <-> Putrescine [periplasm]. Putrescine diffusion extracellular to periplasm, no gene assigned.
- L-asparagine [extracellular space] <-> L-asparagine [periplasm]. L-asparagine diffusion extracellular to periplasm, no gene assigned.
- L-asparagine [periplasm] + proton [periplasm] <-> L-asparagine [cytosol] + proton [cytosol]. L-asparagine reversible transport via proton symport, periplasmatic, no gene assigned.
- arsenite [extracellular space] <-> arsenite [periplasm]. arsenite diffusion extracellular to periplasm, no gene assigned.
- arsenite [periplasm] <-> arsenite [cytosol]. arsenite transport via diffusion, periplasmatic, no gene assigned.
- arsenate [extracellular space] <-> arsenate [periplasm]. arsenate diffusion extracellular to periplasm, no gene assigned.
- arsenate [periplasm] <-> arsenate [cytosol]. Arsenate transport via permease, periplasmatic, no gene assigned.
- L-aspartate [extracellular space] <-> L-aspartate [periplasm]. L-aspartate diffusion extracellular to periplasm, no gene assigned.
- L-aspartate [periplasm] + ATP [cytosol] + Water [cytosol] -> ADP [cytosol] + L-aspartate [cytosol] + proton [cytosol] + hydrogenphosphate [cytosol]. L-aspartate transport via ABC system, periplasmatic (EC 3.6.3.21), no gene assigned.
- L-aspartate [periplasm] + 2 proton [periplasm] -> L-aspartate [cytosol] + 2 proton [cytosol]. Aspartate transport via proton symport (2 H) irreversible, periplasmatic, no gene assigned.
- L-aspartate [periplasm] + 3 proton [periplasm] -> L-aspartate [cytosol] + 3 proton [cytosol]. L-asparate transport via proton symport (3 H), periplasmatic, no gene assigned.
- atorvastatin-acid [cytosol] -> atorvastatin-acid [periplasm]. beta-glucuronidase reaction product export atorvastatin-acid, periplasmatic, no gene assigned.
- atorvastatin-acid [extracellular space] <-> atorvastatin-acid [periplasm]. atorvastatin-acid diffusion extracellular to periplasm, no gene assigned.
- atorvastatin-acyl-glucuronide / G2 [extracellular space] <-> atorvastatin-acyl-glucuronide / G2 [periplasm]. atorvastatin-acyl-glucuronide / G2 diffusion extracellular to periplasm, no gene assigned.
- atorvastatin-acyl-glucuronide / G2 [periplasm] + proton [periplasm] -> atorvastatin-acyl-glucuronide / G2 [cytosol] + proton [cytosol]. Glucuronate transport in via proton symport atorvastatin-acyl-glucuronide / G2, periplasmatic, no gene assigned.
- atorvastatin-ether-glucuronide -G1 [extracellular space] <-> atorvastatin-ether-glucuronide -G1 [periplasm]. atorvastatin-ether-glucuronide -G1 diffusion extracellular to periplasm, no gene assigned.
- atorvastatin-ether-glucuronide -G1 [periplasm] + proton [periplasm] -> atorvastatin-ether-glucuronide -G1 [cytosol] + proton [cytosol]. Glucuronate transport in via proton symport atorvastatin-ether-glucuronide -G1, periplasmatic, no gene assigned.
- atorvastatin-lactone-ether-glucuronide / G3 [extracellular space] <-> atorvastatin-lactone-ether-glucuronide / G3 [periplasm]. atorvastatin-lactone-ether-glucuronide / G3 diffusion extracellular to periplasm, no gene assigned.
- atorvastatin-lactone-ether-glucuronide / G3 [periplasm] + proton [periplasm] -> atorvastatin-lactone-ether-glucuronide / G3 [cytosol] + proton [cytosol]. Glucuronate transport in via proton symport atorvastatin-lactone-ether-glucuronide / G3, periplasmatic, no gene assigned.
- atorvastatin-lactone [cytosol] -> atorvastatin-lactone [periplasm]. beta-glucuronidase reaction product export atorvastatin-lactone, periplasmatic, no gene assigned.
- atorvastatin-lactone [extracellular space] <-> atorvastatin-lactone [periplasm]. atorvastatin-lactone diffusion extracellular to periplasm, no gene assigned.
- (R)-3-hydroxybutyrate [extracellular space] <-> (R)-3-hydroxybutyrate [periplasm]. (R)-3-hydroxybutyrate diffusion extracellular to periplasm, no gene assigned.
- (R)-3-hydroxybutyrate [periplasm] <-> (R)-3-hydroxybutyrate [cytosol]. Transport of (R)-3-hydroxybutanoate [extraorganism-cytosol](passive), periplasmatic, no gene assigned.
- Bis-(P-Hydroxy-Phenyl)-Pyridyl-2-Methane Glucuronide [extracellular space] <-> Bis-(P-Hydroxy-Phenyl)-Pyridyl-2-Methane Glucuronide [periplasm]. Bis-(P-Hydroxy-Phenyl)-Pyridyl-2-Methane Glucuronide diffusion extracellular to periplasm, no gene assigned.
- Bis-(P-Hydroxy-Phenyl)-Pyridyl-2-Methane Glucuronide [periplasm] + proton [periplasm] -> Bis-(P-Hydroxy-Phenyl)-Pyridyl-2-Methane Glucuronide [cytosol] + proton [cytosol]. Glucuronate transport in via proton symport Bis-(P-Hydroxy-Phenyl)-Pyridyl-2-Methane Glucuronide, periplasmatic, no gene assigned.
- (Bis-(P-Hydroxyphenyl)-Pyridyl-2-Methane [cytosol] -> (Bis-(P-Hydroxyphenyl)-Pyridyl-2-Methane [periplasm]. beta-glucuronidase reaction product export (Bis-(P-Hydroxyphenyl)-Pyridyl-2-Methane, periplasmatic, no gene assigned.
- (Bis-(P-Hydroxyphenyl)-Pyridyl-2-Methane [extracellular space] <-> (Bis-(P-Hydroxyphenyl)-Pyridyl-2-Methane [periplasm]. (Bis-(P-Hydroxyphenyl)-Pyridyl-2-Methane diffusion extracellular to periplasm, no gene assigned.
- BILR 355 [cytosol] -> BILR 355 [periplasm]. beta-glucuronidase reaction product export BILR 355, periplasmatic, no gene assigned.
- BILR 355 [extracellular space] <-> BILR 355 [periplasm]. BILR 355 diffusion extracellular to periplasm, no gene assigned.
- BILR M10 [extracellular space] <-> BILR M10 [periplasm]. BILR M10 diffusion extracellular to periplasm, no gene assigned.
- BILR M10 [periplasm] + proton [periplasm] -> BILR M10 [cytosol] + proton [cytosol]. Glucuronate transport in via proton symport BILR M10, periplasmatic, no gene assigned.
- BILR M12 [extracellular space] <-> BILR M12 [periplasm]. BILR M12 diffusion extracellular to periplasm, no gene assigned.
- BILR M12 [periplasm] + proton [periplasm] -> BILR M12 [cytosol] + proton [cytosol]. Glucuronate transport in via proton symport BILR M12, periplasmatic, no gene assigned.
- BILR M14 [cytosol] -> BILR M14 [periplasm]. beta-glucuronidase reaction product export BILR M14, periplasmatic, no gene assigned.
- BILR M14 [extracellular space] <-> BILR M14 [periplasm]. BILR M14 diffusion extracellular to periplasm, no gene assigned.
- BILR M15 [extracellular space] <-> BILR M15 [periplasm]. BILR M15 diffusion extracellular to periplasm, no gene assigned.
- BILR M15 [periplasm] + proton [periplasm] -> BILR M15 [cytosol] + proton [cytosol]. Glucuronate transport in via proton symport BILR M15, periplasmatic, no gene assigned.
- BILR M16 [extracellular space] <-> BILR M16 [periplasm]. BILR M16 diffusion extracellular to periplasm, no gene assigned.
- BILR M16 [periplasm] + proton [periplasm] -> BILR M16 [cytosol] + proton [cytosol]. Glucuronate transport in via proton symport BILR M16, periplasmatic, no gene assigned.
- BILR M7 [cytosol] -> BILR M7 [periplasm]. beta-glucuronidase reaction product export BILR M7, periplasmatic, no gene assigned.
- BILR M7 [extracellular space] <-> BILR M7 [periplasm]. BILR M7 diffusion extracellular to periplasm, no gene assigned.
- Bosentan Glucuronide [extracellular space] <-> Bosentan Glucuronide [periplasm]. Bosentan Glucuronide diffusion extracellular to periplasm, no gene assigned.
- Bosentan Glucuronide [periplasm] + proton [periplasm] -> Bosentan Glucuronide [cytosol] + proton [cytosol]. Glucuronate transport in via proton symport Bosentan Glucuronide, periplasmatic, no gene assigned.
- Bosentan [cytosol] -> Bosentan [periplasm]. beta-glucuronidase reaction product export Bosentan, periplasmatic, no gene assigned.
- Bosentan [extracellular space] <-> Bosentan [periplasm]. Bosentan diffusion extracellular to periplasm, no gene assigned.
- Biotin [extracellular space] <-> Biotin [periplasm]. Biotin diffusion extracellular to periplasm, no gene assigned.
- Biotin [periplasm] <-> Biotin [cytosol]. Biotin uptake via permease (reversible), periplasmatic, no gene assigned.
- butanesulfonate [extracellular space] <-> butanesulfonate [periplasm]. butanesulfonate diffusion extracellular to periplasm, no gene assigned.
- ATP [cytosol] + butanesulfonate [periplasm] + Water [cytosol] -> ADP [cytosol] + butanesulfonate [cytosol] + proton [cytosol] + hydrogenphosphate [cytosol]. butanesulfonate transport via ABC system, periplasmatic, no gene assigned.
- Benzamide [periplasm] + proton [periplasm] <-> Benzamide [cytosol] + proton [cytosol]. Benzamide transport via proton symport, periplasm, no gene assigned.
- Benzoic Acid Glucuronide [extracellular space] <-> Benzoic Acid Glucuronide [periplasm]. Benzoic Acid Glucuronide diffusion extracellular to periplasm, no gene assigned.
- Benzoic Acid Glucuronide [periplasm] + proton [periplasm] -> Benzoic Acid Glucuronide [cytosol] + proton [cytosol]. Glucuronate transport in via proton symport Benzoic Acid Glucuronide, periplasmatic, no gene assigned.
- benzoate [cytosol] -> benzoate [periplasm]. beta-glucuronidase reaction product export Benzoate, periplasmatic, no gene assigned.
- benzoate [extracellular space] <-> benzoate [periplasm]. benzoate diffusion extracellular to periplasm, no gene assigned.
- chenodeoxycholate [extracellular space] <-> chenodeoxycholate [periplasm]. chenodeoxycholate diffusion extracellular to periplasm, no gene assigned.
- chenodeoxycholate [periplasm] + proton [periplasm] <-> chenodeoxycholate [cytosol] + proton [cytosol]. Bile acid transport, chenodeoxycholate, periplasmatic, no gene assigned.
- calcium(2+) [extracellular space] <-> calcium(2+) [periplasm]. calcium(2+) diffusion extracellular to periplasm (EC 3.6.3.8), no gene assigned.
- calcium(2+) [periplasm] + proton [cytosol] -> calcium(2+) [cytosol] + proton [periplasm]. Calcium transport via proton antiport, irreversible, periplasmatic, no gene assigned.
- S-carboxy ibuprofen glucuronide [extracellular space] <-> S-carboxy ibuprofen glucuronide [periplasm]. S-carboxy ibuprofen glucuronide diffusion extracellular to periplasm, no gene assigned.
- S-carboxy ibuprofen glucuronide [periplasm] + proton [periplasm] -> S-carboxy ibuprofen glucuronide [cytosol] + proton [cytosol]. Glucuronate transport in via proton symport (in),S-carboxy ibuprofen glucuronide, periplasmatic, no gene assigned.
- S-carboxy ibuprofen [cytosol] -> S-carboxy ibuprofen [periplasm]. beta-glucuronidase reaction product export,S-carboxy ibuprofen, periplasmatic, no gene assigned.
- S-carboxy ibuprofen [extracellular space] <-> S-carboxy ibuprofen [periplasm]. S-carboxy ibuprofen diffusion extracellular to periplasm, no gene assigned.
- Cob(I)alamin [extracellular space] <-> Cob(I)alamin [periplasm]. Cob(I)alamin diffusion extracellular to periplasm, no gene assigned.
- ATP [cytosol] + Cob(I)alamin [periplasm] + Water [cytosol] -> ADP [cytosol] + Cob(I)alamin [cytosol] + proton [cytosol] + hydrogenphosphate [cytosol]. Cob(1)alamin transport via ABC system, periplasmatic (EC 3.6.3.33), no gene assigned.
- Cob(I)alamin [cytosol] -> Cob(I)alamin [periplasm]. Cobalamin secretion, periplasmatic, no gene assigned.
- Cob(II)alamin [extracellular space] <-> Cob(II)alamin [periplasm]. Cob(II)alamin diffusion extracellular to periplasm, no gene assigned.
- ATP [cytosol] + Cob(II)alamin [periplasm] + Water [cytosol] -> ADP [cytosol] + Cob(II)alamin [cytosol] + proton [cytosol] + hydrogenphosphate [cytosol]. Cob(II)alamin transport via ABC system, periplasmatic, no gene assigned.
- Carbamazepine Glucuronide [extracellular space] <-> Carbamazepine Glucuronide [periplasm]. Carbamazepine Glucuronide diffusion extracellular to periplasm, no gene assigned.
- Carbamazepine Glucuronide [periplasm] + proton [periplasm] -> Carbamazepine Glucuronide [cytosol] + proton [cytosol]. Glucuronate transport in via proton symport Carbamazepine Glucuronide, periplasmatic, no gene assigned.
- Carbamazepine [cytosol] -> Carbamazepine [periplasm]. beta-glucuronidase reaction product export Carbamazepine, periplasmatic, no gene assigned.
- Carbamazepine [extracellular space] <-> Carbamazepine [periplasm]. Carbamazepine diffusion extracellular to periplasm, no gene assigned.
- ATP [cytosol] + Cadmium [cytosol] + Water [cytosol] -> ADP [cytosol] + Cadmium [periplasm] + proton [cytosol] + hydrogenphosphate [cytosol]. cadmium transport out via ABC system, periplasmatic, no gene assigned.
- Cadmium [extracellular space] <-> Cadmium [periplasm]. Cadmium diffusion extracellular to periplasm, no gene assigned.
- CD6168 Glucuronide [extracellular space] <-> CD6168 Glucuronide [periplasm]. CD6168 Glucuronide diffusion extracellular to periplasm, no gene assigned.
- CD6168 Glucuronide [periplasm] + proton [periplasm] -> CD6168 Glucuronide [cytosol] + proton [cytosol]. Glucuronate transport in via proton symport CD6168 Glucuronide, periplasmatic, no gene assigned.
- CD6168 [cytosol] -> CD6168 [periplasm]. beta-glucuronidase reaction product export CD6168, periplasmatic, no gene assigned.
- CD6168 [extracellular space] <-> CD6168 [periplasm]. CD6168 diffusion extracellular to periplasm, no gene assigned.
- cellobiose [extracellular space] <-> cellobiose [periplasm]. cellobiose diffusion extracellular to periplasm, no gene assigned.
- cellobiose [periplasm] + Phosphoenolpyruvate [cytosol] -> 6-Phospho-beta-D-glucosyl-(1,4)-D-glucose [cytosol] + Pyruvate [cytosol]. cellobiose transport via PEPPyr PTS, periplasmatic, no gene assigned.
- L-cysteinylglycine [extracellular space] <-> L-cysteinylglycine [periplasm]. L-cysteinylglycine diffusion extracellular to periplasm, no gene assigned.
- ATP [cytosol] + L-cysteinylglycine [periplasm] + Water [cytosol] -> ADP [cytosol] + L-cysteinylglycine [cytosol] + proton [cytosol] + hydrogenphosphate [cytosol]. L-cysteinylglycine transport via ABC system, periplasmatic, no gene assigned.
- Chloramphenicol 3-Glucuronide [extracellular space] <-> Chloramphenicol 3-Glucuronide [periplasm]. Chloramphenicol 3-Glucuronide diffusion extracellular to periplasm, no gene assigned.
- Chloramphenicol 3-Glucuronide [periplasm] + proton [periplasm] -> Chloramphenicol 3-Glucuronide [cytosol] + proton [cytosol]. Glucuronate transport in via proton symport Chloramphenicol 3-Glucuronide, periplasmatic, no gene assigned.
- Chloramphenicol [cytosol] -> Chloramphenicol [periplasm]. beta-glucuronidase reaction product export Chloramphenicol, periplasmatic, no gene assigned.
- Chloramphenicol [extracellular space] <-> Chloramphenicol [periplasm]. Chloramphenicol diffusion extracellular to periplasm, no gene assigned.
- Cholate [extracellular space] <-> Cholate [periplasm]. Cholate diffusion extracellular to periplasm, no gene assigned.
- Cholate [periplasm] + proton [periplasm] <-> Cholate [cytosol] + proton [cytosol]. Bile acid transport, cholate, periplasmatic, no gene assigned.
- Choline [extracellular space] <-> Choline [periplasm]. Choline diffusion extracellular to periplasm, no gene assigned.
- Choline [periplasm] + proton [periplasm] <-> Choline [cytosol] + proton [cytosol]. choline transport via proton symport, reversible, periplasmatic, no gene assigned.
- Citrate [extracellular space] <-> Citrate [periplasm]. Citrate diffusion extracellular to periplasm, no gene assigned.
- Citrate [periplasm] + Succinate [cytosol] <-> Citrate [cytosol] + Succinate [periplasm]. Citrate transport via succinate antiport, periplasmatic, no gene assigned.
- 2 proton [periplasm] + Succinate [periplasm] -> 2 proton [cytosol] + Succinate [cytosol]. succinate transport via proton symport (2 H), periplasmatic, no gene assigned.
- Succinate [cytosol] <-> Succinate [periplasm]. Succinate transport via diffusion, periplasmatic, no gene assigned.
- 3 proton [periplasm] + Succinate [periplasm] -> 3 proton [cytosol] + Succinate [cytosol]. Succintate transport via proton symport (3 H), periplasmatic, no gene assigned.
- Succinate [extracellular space] <-> Succinate [periplasm]. Succinate diffusion extracellular to periplasm, no gene assigned.
- Carboxycelecoxib Glucuronide [extracellular space] <-> Carboxycelecoxib Glucuronide [periplasm]. Carboxycelecoxib Glucuronide diffusion extracellular to periplasm, no gene assigned.
- Carboxycelecoxib Glucuronide [periplasm] + proton [periplasm] -> Carboxycelecoxib Glucuronide [cytosol] + proton [cytosol]. Glucuronate transport in via proton symport Carboxycelecoxib Glucuronide, periplasmatic, no gene assigned.
- Carboxycelecoxib [cytosol] -> Carboxycelecoxib [periplasm]. beta-glucuronidase reaction product export Carboxycelecoxib, periplasmatic, no gene assigned.
- Carboxycelecoxib [extracellular space] <-> Carboxycelecoxib [periplasm]. Carboxycelecoxib diffusion extracellular to periplasm, no gene assigned.
- Celecoxib Glucuronide [extracellular space] <-> Celecoxib Glucuronide [periplasm]. Celecoxib Glucuronide diffusion extracellular to periplasm, no gene assigned.
- Celecoxib Glucuronide [periplasm] + proton [periplasm] -> Celecoxib Glucuronide [cytosol] + proton [cytosol]. Glucuronate transport in via proton symport Celecoxib Glucuronide, periplasmatic, no gene assigned.
- Celecoxib [cytosol] -> Celecoxib [periplasm]. beta-glucuronidase reaction product export Celecoxib, periplasmatic, no gene assigned.
- Celecoxib [extracellular space] <-> Celecoxib [periplasm]. Celecoxib diffusion extracellular to periplasm, no gene assigned.
- Clopidogrel Carboxylic Acid [cytosol] -> Clopidogrel Carboxylic Acid [periplasm]. beta-glucuronidase reaction product export Clopidogrel Carboxylic Acid, periplasmatic, no gene assigned.
- Clopidogrel Carboxylic Acid [extracellular space] <-> Clopidogrel Carboxylic Acid [periplasm]. Clopidogrel Carboxylic Acid diffusion extracellular to periplasm, no gene assigned.
- Clopidogrel Acyl-Beta-D-Glucuronide [extracellular space] <-> Clopidogrel Acyl-Beta-D-Glucuronide [periplasm]. Clopidogrel Acyl-Beta-D-Glucuronide diffusion extracellular to periplasm, no gene assigned.
- Clopidogrel Acyl-Beta-D-Glucuronide [periplasm] + proton [periplasm] -> Clopidogrel Acyl-Beta-D-Glucuronide [cytosol] + proton [cytosol]. Glucuronate transport in via proton symport Clopidogrel Acyl-Beta-D-Glucuronide, periplasmatic, no gene assigned.
- Chloride [extracellular space] <-> Chloride [periplasm]. Chloride diffusion extracellular to periplasm, no gene assigned.
- Chloride [periplasm] <-> Chloride [cytosol]. Major Facilitator(MFS) TCDB:2.A.1.14.6, periplasmatic, no gene assigned.
- Carbon dioxide [extracellular space] <-> Carbon dioxide [periplasm]. carbon dioxide diffusion extracellular to periplasm, no gene assigned.
- Carbon dioxide [periplasm] <-> Carbon dioxide [cytosol]. CO2 Transporter via Diffusion, periplasmatic, no gene assigned.
- Co2+ [extracellular space] <-> Co2+ [periplasm]. Co2+ diffusion extracellular to periplasm, no gene assigned.
- Co2+ [cytosol] <-> Co2+ [periplasm]. cobalt transport in/out via permease (no H+), periplasmatic, no gene assigned.
- L-Carnitine [extracellular space] <-> L-Carnitine [periplasm]. L-Carnitine diffusion extracellular to periplasm, no gene assigned.
- L-Carnitine [periplasm] + gamma-butyrobetaine [cytosol] <-> L-Carnitine [cytosol] + gamma-butyrobetaine [periplasm]. Carnitine/butyrobetaine antiporter, periplasmatic, no gene assigned.
- gamma-butyrobetaine [extracellular space] <-> gamma-butyrobetaine [periplasm]. gamma-butyrobetaine diffusion extracellular to periplasm, no gene assigned.
- cerivastatin-M1 [cytosol] -> cerivastatin-M1 [periplasm]. beta-glucuronidase reaction product export cerivastatin-M1, periplasmatic, no gene assigned.
- cerivastatin-M1 [extracellular space] <-> cerivastatin-M1 [periplasm]. cerivastatin-M1 diffusion extracellular to periplasm, no gene assigned.
- cerivastatin-M23 [cytosol] -> cerivastatin-M23 [periplasm]. beta-glucuronidase reaction product export cerivastatin-M23, periplasmatic, no gene assigned.
- cerivastatin-M23 [extracellular space] <-> cerivastatin-M23 [periplasm]. cerivastatin-M23 diffusion extracellular to periplasm, no gene assigned.
- cytosine [extracellular space] <-> cytosine [periplasm]. cytosine diffusion extracellular to periplasm, no gene assigned.
- cytosine [periplasm] + proton [periplasm] -> cytosine [cytosol] + proton [cytosol]. cytosine transport in via proton symport, periplasmatic, no gene assigned.
- crotonobetaine [extracellular space] <-> crotonobetaine [periplasm]. crotonobetaine diffusion extracellular to periplasm, no gene assigned.
- crotonobetaine [cytosol] -> crotonobetaine [periplasm]. Crotonobetaine transport, periplasmatic, no gene assigned.